One subsystem of GCA_003697165.2 (dienerlab/2026_strain_course), a genome-scale metabolic model of an organism or community that the file does not name: 5 reactions and 6 genes.

- NH3 + ATP + Undecaprenyl-diphospho-N-acetylmuramoyl-(N-acetylglucosamine)-L-alanyl-D-glutamyl-L-lysyl-D-alanyl-D-alanine => Phosphate + H+ + ADP + Undecaprenyl-diphospho-N-acetylmuramoyl-(N-acetylglucosamine)-L-alanyl-D-glutaminyl-L-lysyl-D-alanyl-D-alanine in the cytosol. glutamine synthetase, putative (EC 6.3.1.2), encoded by CP033092_2_4415.
- NH3 + ATP + Undecaprenyl-diphospho-N-acetylmuramoyl--N-acetylglucosamine-L-ala-D-glu-meso-2-6-diaminopimeloyl-D-ala-D-ala => Phosphate + H+ + ADP + Undecaprenyl-diphospho-N-acetylmuramoyl-(N-acetylglucosamine)-L-alanyl-D-glutaminyl-meso-2,6-diaminopimeloyl-D-alanyl-D-alanine in the cytosol. glutamine synthetase, putative (EC 6.3.1.2), encoded by CP033092_2_4415.
- H2O + NADP + L-Glutamate <=> H+ + NH3 + NADPH + 2-Oxoglutarate in the cytosol. L-Glutamate:NADP+ oxidoreductase (deaminating) (EC 1.4.1.3, 1.4.1.4), encoded by ((CP033092_2_1346 or CP033092_2_504 or CP033092_2_911) and CP033092_2_505) or CP033092_2_2126.
- 2 H+ + 2-Oxoglutarate + L-Glutamine + 2 Reducedferredoxin => 2 L-Glutamate + 2 Oxidizedferredoxin in the cytosol. L-Glutamate:ferredoxin oxidoreductase (transaminating) (EC 1.4.7.1), encoded by CP033092_2_505.
- NH3 + ATP + L-Glutamate => Phosphate + H+ + ADP + L-Glutamine in the cytosol. L-Glutamate:ammonia ligase (ADP-forming) (EC 6.3.1.2), encoded by CP033092_2_4415.

Genes: CP033092_2_1346, CP033092_2_504, CP033092_2_911, CP033092_2_505, CP033092_2_2126, CP033092_2_4415

Subsystem: ammonia assimilation cycle II